A KEGG organism pathway
Organism: Pseudomonas aeruginosa PA1R (Prokaryotes > Bacteria > other Gammaproteobacteria > Pseudomonas)
The steps and any description are KEGG's general ones. This genome's genes are matched to them by orthology.

## Reactions
- UDP-alpha-D-galactose <=> UDP-glucose. UDP-glucose <=> UDP-alpha-D-galactose (R00291, EC 5.1.3.2). Catalysed by UDP-glucose 4-epimerase: PA1R_gp1957.
- alpha-D-Glucose <=> alpha-D-Glucose 6-phosphate. ATP + alpha-D-Glucose <=> ADP + alpha-D-Glucose 6-phosphate (R01786, EC 2.7.1.2). Catalysed by glucokinase: PA1R_gp1024.
- D-Glucose 1-phosphate <=> alpha-D-Glucose 6-phosphate (R00959, EC 5.4.2.2). Catalysed by phosphomannomutase / phosphoglucomutase: PA1R_gp3253.

## Compounds on the reference map, across all species
UDP-glucose; D-Glucose; UDP-alpha-D-galactose; D-Fructose 6-phosphate; Sucrose; D-Fructose; D-Glucose 1-phosphate; Glycerone phosphate; Glycerol; D-Glyceraldehyde 3-phosphate; D-Galactose; myo-Inositol; D-Mannose; Lactose; alpha-D-Glucose; alpha-D-Galactose 1-phosphate; Raffinose; D-Glyceraldehyde; alpha-D-Glucose 6-phosphate; D-Sorbitol; D-Tagatose; D-Galactonate; alpha-D-Galactose; D-Tagatose 6-phosphate; D-Galactose 6-phosphate; N-Acetyl-D-galactosamine; 2-Dehydro-3-deoxy-D-galactonate; alpha-D-Galactosyl-(1->3)-1D-myo-inositol; 2-Dehydro-3-deoxy-6-phospho-D-galactonate; Stachyose; Galactitol; D-Galactosamine; D-Galactono-1,5-lactone; D-Galactono-1,4-lactone; UDP-alpha-D-galactofuranose; D-Tagatose 1,6-bisphosphate; Lactose 6'-phosphate; Melibiitol; Epimelibiose; 3-beta-D-Galactosyl-sn-glycerol; Melibiose; D-Gal alpha 1->6D-Gal alpha 1->6D-Glucose; Galactan; Galactitol 1-phosphate; N-Acetyl-D-galactosamine 6-phosphate; D-Galactosamine 6-phosphate

Name of this pathway: Galactose metabolism - Pseudomonas aeruginosa PA1R
KEGG pathway paer00052
Class: Metabolism > Carbohydrate metabolism

## Related pathways
- Glycolysis / Gluconeogenesis; Pentose phosphate pathway; Pentose and glucuronate interconversions; Fructose and mannose metabolism; Amino sugar and nucleotide sugar metabolism
